One subsystem of Genome-scale model of Yarrowia lipolytica W29 (Wheeldon-Lab/iyali26_gem), a genome-scale metabolic model of Yarrowia lipolytica: 24 reactions and 13 genes.

1. 3-isopropylmalate dehydratase, EC 4.2.1.33
   (2R,3S)-3-isopropylmalate <=> H2O + 2-isopropylmaleic acid + 2 H+_p+1  (cytoplasm)
   Genes: YALI1_B02345g

2. 2-isopropylmalate hydratase, EC 4.2.1.33
   H2O + 2-isopropylmaleic acid + 2 H+_p+1 <=> 2-isopropylmalate  (cytoplasm)
   Genes: YALI1_B02345g

3. 2-oxo-4-methyl-3-carboxypentanoate decarboxylation, EC 1.1.1.85, 2.6.1.42
   H+_p+1 + (2S)-2-isopropyl-3-oxosuccinate => 4-methyl-2-oxopentanoate + CO2  (cytoplasm)
   Genes: YALI1_D01431g Closed in the default model.

4. 3-isopropylmalate dehydrogenase, EC 1.1.1.85
   (2R,3S)-3-isopropylmalate + NAD => H+_p+1 + (2S)-2-isopropyl-3-oxosuccinate + NADH  (cytoplasm)
   Genes: YALI1_C00464g

5. acetolactate synthase, EC 1.1.1.86, 2.2.1.6
   2 pyruvate => CO2 + 2-acetyllactic acid  (mitochondria)
   Genes: YALI1_C00293g or (YALI1_C13355g and YALI1_C00293g)

6. dihydroxy-acid dehydratase (2,3-dihydroxy-3-methylbutanoate), EC 4.2.1.9
   (R)-2,3-dihydroxy-3-methylbutanoate => H2O + 3-methyl-2-oxobutanoate  (mitochondria)
   Genes: YALI1_C32276g

7. 2-isopropylmalate synthase, EC 2.3.3.13
   H2O + 3-methyl-2-oxobutanoate + acetyl-CoA => H+_p+1 + 2-isopropylmalate + CoA  (mitochondria)
   Genes: YALI1_B09592g

8. 2-aceto-2-hydroxybutanoate synthase, EC 2.2.1.6
   pyruvate + H+_p+1 + 2-oxobutanoate => (S)-2-acetyl-2-hydroxybutanoate + CO2  (mitochondria)
   Genes: YALI1_C00293g or (YALI1_C13355g and YALI1_C00293g)

9. ketol-acid reductoisomerase (2-aceto-2-hydroxybutanoate), EC 1.1.1.86
   H+_p+1 + (S)-2-acetyl-2-hydroxybutanoate + NADPH => NADP(+) + (2R,3R)-2,3-dihydroxy-3-methylpentanoate  (mitochondria)
   Genes: YALI1_D03952g

10. dihydroxy-acid dehydratase (2,3-dihydroxy-3-methylpentanoate), EC 4.2.1.9
   (2R,3R)-2,3-dihydroxy-3-methylpentanoate => H2O + (S)-3-methyl-2-oxopentanoate + H+_p+1  (mitochondria)
   Genes: YALI1_C32276g

11. 2-oxo-4-methyl-3-carboxypentanoate decarboxylation, EC 1.1.1.85, 2.6.1.42
   H+_p+1 + (2S)-2-isopropyl-3-oxosuccinate => CO2 + 4-methyl-2-oxopentanoate  (mitochondria)
   Genes: YALI1_D01431g

12. leucine transaminase, EC 2.6.1.42
   2-oxoglutarate + L-leucine <=> L-glutamate + 4-methyl-2-oxopentanoate  (mitochondria)
   Genes: YALI1_D01431g

13. isoleucine transaminase, EC 2.6.1.42
   2-oxoglutarate + L-isoleucine <=> L-glutamate + (S)-3-methyl-2-oxopentanoate + H+_p+1  (mitochondria)
   Genes: YALI1_D01431g

14. valine transaminase, mitochondiral, EC 2.6.1.42
   2-oxoglutarate + L-valine <=> L-glutamate + 3-methyl-2-oxobutanoate  (mitochondria)
   Genes: YALI1_D01431g

15. isoleucine transaminase, EC 2.6.1.42
   2-oxoglutarate + L-isoleucine => L-glutamate + (S)-3-methyl-2-oxopentanoate + H+_p+1  (cytoplasm)
   Genes: YALI1_D01431g Closed in the default model.

16. isoleucyl-tRNA synthetase, EC 6.1.1.5
   ATP + L-isoleucine + tRNA(Ile) => AMP + diphosphate + Ile-tRNA(Ile)  (cytoplasm)
   Genes: YALI1_A00309g

17. isoleucyl-tRNA synthetase, EC 6.1.1.5
   ATP + L-isoleucine + tRNA(Ile), mitchondrial => AMP + diphosphate + Ile-tRNA(Ile)  (mitochondria)
   Genes: YALI1_C15180g

18. leucine transaminase, EC 2.6.1.42
   2-oxoglutarate + L-leucine => L-glutamate + 4-methyl-2-oxopentanoate  (cytoplasm)
   Genes: YALI1_D01431g Closed in the default model.

19. leucyl-tRNA synthetase, EC 6.1.1.4
   ATP + L-leucine + tRNA(Leu) => AMP + diphosphate + Leu-tRNA(Leu)  (cytoplasm)
   Genes: YALI1_E29319g

20. leucyl-tRNA synthetase, EC 6.1.1.4
   ATP + L-leucine + tRNA(Leu), mitchondrial => AMP + diphosphate + Leu-tRNA(Leu)  (mitochondria)
   Genes: YALI1_F03527g

21. valine transaminase, EC 2.6.1.42
   2-oxoglutarate + L-valine => L-glutamate + 3-methyl-2-oxobutanoate  (cytoplasm)
   Genes: YALI1_D01431g Closed in the default model.

22. 2-isopropylmalate synthase, EC 2.3.3.13
   H2O + 3-methyl-2-oxobutanoate + acetyl-CoA => H+_p+1 + 2-isopropylmalate + CoA  (cytoplasm)
   Genes: YALI1_B09592g

23. valyl-tRNA synthetase, EC 6.1.1.9
   ATP + L-valine + tRNA(Val) => AMP + diphosphate + Val-tRNA(Val)  (cytoplasm)
   Genes: YALI1_F26873g

24. valyl-tRNA synthetase, EC 6.1.1.9
   ATP + L-valine + tRNA(Val), mitchondrial => AMP + diphosphate + Val-tRNA(Val)  (mitochondria)
   Genes: YALI1_F26873g

Genes: YALI1_C00293g, YALI1_C13355g, YALI1_B02345g, YALI1_B09592g, YALI1_D01431g, YALI1_C00464g, YALI1_C32276g, YALI1_A00309g, YALI1_C15180g, YALI1_D03952g, YALI1_E29319g, YALI1_F03527g, YALI1_F26873g

Subsystem: Valine, leucine and isoleucine biosynthesis